One subsystem of Model Exported from COBRA Toolbox (emilpaulitz/PCM), a genome-scale metabolic model of an organism or community that the file does not name: 3 reactions.

reaction | equation | compartment | EC | gene rule | PMID
succinate-semialdehyde:NAD+ oxidoreductase | H2O, water + NAD+ + Succinate semialdehyde → NADH + H+, proton + Succinate | chloroplast | 1.2.1.16, 1.2.1.24 | - | -
4-aminobutanoate:2-oxoglutarate aminotransferase | alpha-Ketoglutarate, 2-Oxoglutarate + H+, proton + 4-Aminobutanoate ⇌ Glutamate + Succinate semialdehyde | chloroplast | 2.6.1.19 | - | -
L-glutamate 1-carboxy-lyase (4-aminobutanoate-forming) | Glutamate + H+, proton → CO2, carbon dioxide + 4-Aminobutanoate | chloroplast | 4.1.1.15 | - | -

Subsystem: MetaCyc:L-glutamate degradation IV